al1.chip4-batch8.240401_constrained (YahyaFarooqi/AntiGEM): Nucleotide Salvage Pathway
Organism: Bacillus subtilis subsp. subtilis str. 168
32 reactions and 21 genes.
The model file names no subsystems; reactions are grouped by the subsystem or pathway that their identifiers have in BiGG, VMH, KEGG or MetaCyc, so a group may be only a fragment of its pathway.

1. Adenosine kinase (ADNK1), EC 2.7.1.74, 2.7.1.20
   Adenosine + ATP => ADP + AMP + H+  (cytosol)
   Genes: dck [BSU00140]
   Rhea 20827, 20824; KEGG R00185; MetaNetX MNXR95456 Closed in the default model.

2. Adenylate kinase (ADK1), EC 2.7.4.3
   AMP + ATP => 2 ADP  (cytosol)
   Genes: adk [BSU01370]
   Rhea 12975, 12973; KEGG R00127; MetaNetX MNXR95450

3. Deoxycytidine deaminase (DCYTD), EC 3.5.4.5
   Deoxycytidine + H2O + H+ => Deoxyuridine + Ammonium  (cytosol)
   Genes: cdd [BSU25300]
   Rhea 13436, 13434; KEGG R02485; MetaNetX MNXR97207 Closed in the default model.

4. Deoxyuridine phosphorylase (DURIPP), EC 2.4.2.3, 2.4.2.1, 2.4.2.4, 2.4.2.2
   Deoxyuridine + Phosphate => 2-Deoxy-D-ribose 1-phosphate + Uracil  (cytosol)
   Genes: pdp [BSU39400]
   Rhea 22825, 22824; KEGG R02484; MetaNetX MNXR97818 Closed in the default model.

5. Purine-nucleoside phosphorylase (Deoxyguanosine) (PUNP4), EC 2.4.2.1, 2.4.2.4
   2-Deoxy-D-ribose 1-phosphate + Guanine => Deoxyguanosine + Phosphate  (cytosol)
   Genes: deoD [BSU19630] or pupG [BSU23490]
   Rhea 27741, 27738; KEGG R01969; MetaNetX MNXR103346

6. ATP:cytidine 5'-phosphotransferase (CYTDK1), EC 2.7.1.48, 2.7.1.213
   ATP + Cytidine => ADP + CMP + H+  (cytosol)
   Genes: udk [BSU27330]
   Rhea 24675, 24676; KEGG R00513; MetaNetX MNXR97041

7. Cytidylate kinase (CMP) (CYTK1), EC 2.7.4.25, 2.7.4.14
   ATP + CMP => ADP + CDP  (cytosol)
   Genes: cmk [BSU22890]
   Rhea 11603, 11601; KEGG R00512; MetaNetX MNXR97047

8. Nucleoside-diphosphate kinase (ATP:CDP) (NDPK3), EC 2.7.4.6
   ATP + CDP => ADP + CTP  (cytosol)
   Genes: ndk [BSU22730]
   Rhea 25240, 25239; KEGG R00570; MetaNetX MNXR101936

9. Ribonucleoside-diphosphate reductase (CDP) (RNDR3), EC 1.17.4.1
   CDP + Reduced thioredoxin => DCDP + H2O + Oxidized thioredoxin  (cytosol)
   Genes: nrdE [BSU17380] and nrdF [BSU17390] and nrdI [BSU17370]
   KEGG R02024; MetaNetX MNXR104064

10. Cytidylate kinase (dCMP) (CYTK2), EC 2.7.4.13, 2.7.4.14, 2.7.4.25
   ADP + DCDP => ATP + DCMP  (cytosol)
   Genes: cmk [BSU22890]
   Rhea 25096, 25094; KEGG R01665; MetaNetX MNXR97053

11. Nucleoside-diphosphate kinase (ATP:dCDP) (NDPK7), EC 2.7.4.6
   ATP + DCDP => ADP + DCTP  (cytosol)
   Genes: ndk [BSU22730]
   Rhea 27678, 27681; KEGG R02326; MetaNetX MNXR101939

12. Deoxyguanylate kinase (dGMP:ATP) (DGK1), EC 2.7.4.13, 2.7.4.12, 2.7.4.8
   ATP + DGMP => ADP + DGDP  (cytosol)
   Genes: gmk [BSU15680]
   Rhea 12697, 12699; KEGG R02090; MetaNetX MNXR97320

13. Nucleoside-diphosphate kinase (ATP:dGDP) (NDPK5), EC 2.7.4.6
   ATP + DGDP => ADP + DGTP  (cytosol)
   Genes: ndk [BSU22730]
   Rhea 27692, 27690; KEGG R01857; MetaNetX MNXR96118

14. Guanylate kinase (GMP:ATP) (GK1), EC 2.7.4.8
   ATP + GMP => ADP + GDP  (cytosol)
   Genes: gmk [BSU15680]
   Rhea 20783, 20782; KEGG R00332; MetaNetX MNXR100144

15. Guanine phosphoribosyltransferase (GUAPRT), EC 2.4.2.8, 2.4.2.7, 2.4.2.22
   GMP + Diphosphate => Guanine + 5-Phospho-alpha-D-ribose 1-diphosphate  (cytosol)
   Genes: hprT [BSU00680]
   Rhea 25427, 25426; KEGG R01229; MetaNetX MNXR100409

16. Hypoxanthine phosphoribosyltransferase (Hypoxanthine) (HXPRT), EC 2.4.2.8
   Hypoxanthine + 5-Phospho-alpha-D-ribose 1-diphosphate => IMP + Diphosphate  (cytosol)
   Genes: hprT [BSU00680]
   Rhea 17976, 17974; KEGG R01132; MetaNetX MNXR100752 Closed in the default model.

17. Xanthine phosphoribosyltransferase (XPPT), EC 2.4.2.8, 2.4.2.22
   5-Phospho-alpha-D-ribose 1-diphosphate + Xanthine => Diphosphate + Xanthosine 5'-phosphate  (cytosol)
   Genes: xpt [BSU22070]
   Rhea 10800, 10803; KEGG R02142; MetaNetX MNXR105243 Closed in the default model.

18. Nucleoside-diphosphate kinase (ATP:GDP) (NDPK1), EC 2.7.4.6
   ATP + GDP => ADP + GTP  (cytosol)
   Genes: ndk [BSU22730]
   Rhea 27689, 27686; KEGG R00330; MetaNetX MNXR96119

19. Nucleoside-diphosphate kinase (ATP:UDP) (NDPK2), EC 2.7.4.6
   ATP + UDP => ADP + UTP  (cytosol)
   Genes: ndk [BSU22730]
   Rhea 25101, 25098; KEGG R00156; MetaNetX MNXR101935

20. Pyrimidine-nucleoside phosphorylase (uracil) (PYNP2r), EC 2.4.2.3, 2.4.2.2
   Phosphate + Uridine => Alpha-D-Ribose 1-phosphate + Uracil  (cytosol)
   Genes: pdp [BSU39400]
   Rhea 24391, 24388; KEGG R01876; MetaNetX MNXR103377 Closed in the default model.

21. Nicotinate-nucleotide adenylyltransferase (NNATr), EC 2.7.7.18, 2.7.7.1
   ATP + H+ + Nicotinate D-ribonucleotide => Deamino-NAD+ + Diphosphate  (cytosol)
   Genes: nadD [BSU25640]
   Rhea 22863, 22861; KEGG R03005; MetaNetX MNXR101978

22. Ribonucleoside-diphosphate reductase (UDP) (RNDR4), EC 1.17.4.1
   Reduced thioredoxin + UDP => DUDP + H2O + Oxidized thioredoxin  (cytosol)
   Genes: nrdE [BSU17380] and nrdF [BSU17390] and nrdI [BSU17370]
   KEGG R02018; MetaNetX MNXR104066

23. Thymidylate synthase (TMDS), EC 2.1.1.45
   DUMP + 5,10-Methylenetetrahydrofolate => 7,8-Dihydrofolate + DTMP  (cytosol)
   Genes: thyA [BSU17680] or thyB [BSU21820]
   Rhea 12106, 12104; KEGG R02101; MetaNetX MNXR104889

24. DTMP kinase (DTMPK), EC 2.7.4.13, 2.7.4.12, 2.7.4.9
   ATP + DTMP => ADP + DTDP  (cytosol)
   Genes: tmk [BSU00280]
   Rhea 13520, 13518; KEGG R02094; MetaNetX MNXR97804

25. Nucleoside-diphosphate kinase (ATP:dTDP) (NDPK4), EC 2.7.4.6
   ATP + DTDP => ADP + DTTP  (cytosol)
   Genes: ndk [BSU22730]
   Rhea 27682, 27684; KEGG R02093; MetaNetX MNXR101937

26. 5'-nucleotidase (dTMP) (NTD5), EC 3.1.3.35, 3.1.3.89, 3.1.3.5
   DTMP + H2O => Phosphate + Thymidine  (cytosol)
   Genes: yfkN [BSU07840]
   Rhea 11081, 11083; KEGG R01569; MetaNetX MNXR102035

27. Thymidine phosphorylase (TMDPP), EC 2.4.2.4, 2.4.2.2
   Phosphate + Thymidine => 2-Deoxy-D-ribose 1-phosphate + Thymine  (cytosol)
   Genes: pdp [BSU39400]
   Rhea 16040, 16038; KEGG R01570; MetaNetX MNXR104887

28. UMP kinase (UMPK), EC 2.7.4.4, 2.7.4.22, 2.7.4.14
   ATP + UMP => ADP + UDP  (cytosol)
   Genes: cmk [BSU22890] or pyrH [BSU16510]
   Rhea 24400, 24402; KEGG R00158; MetaNetX MNXR105118

29. Purine-nucleoside phosphorylase (Adenosine) (PUNP1), EC 2.4.2.1
   Adenosine + Phosphate => Adenine + Alpha-D-Ribose 1-phosphate  (cytosol)
   Genes: pupG [BSU23490] or deoD [BSU19630]
   Rhea 27644, 27645; KEGG R01561; MetaNetX MNXR103343 Closed in the default model.

30. Purine-nucleoside phosphorylase (Deoxyadenosine) (PUNP2), EC 2.4.2.1
   Deoxyadenosine + Phosphate => 2-Deoxy-D-ribose 1-phosphate + Adenine  (cytosol)
   Genes: deoD [BSU19630] or pupG [BSU23490]
   Rhea 27743, 27742; KEGG R02557; MetaNetX MNXR103344 Closed in the default model.

31. Ribonucleoside-diphosphate reductase (ADP) (RNDR1), EC 1.17.4.1
   ADP + Reduced thioredoxin => DADP + H2O + Oxidized thioredoxin  (cytosol)
   Genes: nrdE [BSU17380] and nrdF [BSU17390] and nrdI [BSU17370]
   KEGG R02017; MetaNetX MNXR104060

32. Nucleoside-diphosphate kinase (ATP:dADP) (NDPK8), EC 2.7.4.6
   ATP + DADP => ADP + DATP  (cytosol)
   Genes: ndk [BSU22730]
   Rhea 27675, 27674; KEGG R01137; MetaNetX MNXR101940